Glutamate metabolism in Escherichia coli MP021552 11
Subsystem of AGORA2 Escherichia coli MP021552 11, a genome-scale metabolic model of Escherichia coli MP021552 11, version 2.01. It holds 13 reactions and 26 genes.

- D-Glutamate <-> 5-Oxo-D-proline + H2O in the cytosol. D-Glutamate hydro-lyase (cyclizing), encoded by ECMP02155211_RS16720.
- D-Glutamate <-> L-glutamate in the cytosol. glutamate racemase (EC 5.1.1.3), encoded by 1116134.3.4575.peg.
- 4-Aminobutanoate + 2-Oxoglutarate <-> L-glutamate + Succinic semialdehyde in the cytosol. 4-aminobutyrate transaminase (EC 2.6.1.19), encoded by ECMP02155211_RS16885 or ECMP02155211_RS09490.
- 2-Oxoglutarate + L-alanine <-> L-glutamate + Pyruvate in the cytosol. L-Alanine Transaminase (EC 2.6.1.2), encoded by 1116134.3.2953.peg.
- ATP + L-glutamate + H+ <-> ADP + L-Glutamyl 1-phosphate in the cytosol. ATP:L-glutamate 1-phosphotransferase, encoded by WP_000111269.1 or ECMP02155211_RS18250.
- ATP + L-glutamate + Ammonium -> ADP + L-glutamine + H+ + phosphate in the cytosol. Glutamine Synthetase (EC 6.3.1.2), encoded by 1116134.3.4467_18.peg.
- L-glutamine + H2O -> L-glutamate + Ammonium in the cytosol. glutaminase (EC 1.4.1.13, 1.4.7.1, 3.5.1.2, 3.5.1.38, 4.3.3.6, 6.3.4.2, 6.3.5.2, 6.3.5.4, 6.3.5.5), encoded by 1116134.3.2052.peg or 1116134.3.896.peg.
- L-glutamate + H+ -> 4-Aminobutanoate + CO2 in the cytosol. Glutamate Decarboxylase (EC 4.1.1.15), encoded by (ECMP02155211_RS21290 or WP_001666270.1_B or ECMP02155211_RS00960 or WP_001666270.1_A or ECMP02155211_RS10320) or (WP_000978647.1 or WP_001295380.1).
- L-glutamate + H2O + NADP+ <-> 2-Oxoglutarate + H+ + NADPH + Ammonium in the cytosol. glutamate dehydrogenase (NADP) (EC 1.4.1.4), encoded by 1116134.3.2421_8.peg.
- 2 L-glutamate + NADP+ <-> 2-Oxoglutarate + L-glutamine + H+ + NADPH in the cytosol. L-Glutamate:NADP+ oxidoreductase (transaminating) (EC 1.4.1.13), encoded by (ECMP02155211_RS19835 or ECMP02155211_RS16780) and ECMP02155211_RS19830.
- 2-Oxoglutarate + L-glutamine + H+ + NADH -> 2 L-glutamate + NAD+ in the cytosol. glutamate synthase (NADH2) (EC 1.4.1.13), encoded by 1116134.3.3113_2.peg or 1116134.3.3513_2.peg or 1116134.3.3874_1.peg or 1116134.3.3875_2.peg.
- 1-Pyrroline-5-carboxylate + 2 H2O + NAD+ -> L-glutamate + H+ + NADH in the cytosol. 1-pyrroline-5-carboxylate dehydrogenase (EC 1.5.1.12), encoded by ECMP02155211_RS07730.
- L-Glutamate 5-semialdehyde + H2O + NAD+ -> L-glutamate + 2 H+ + NADH in the cytosol. 1-pyrroline-5-carboxylate dehydrogenase (EC 1.5.1.12), encoded by ECMP02155211_RS07730.